2-Oxocarboxylic acid metabolism - Chrysoperla carnea
KEGG pathway ccrn01210
Organism: Chrysoperla carnea (Eukaryotes > Animals > Insects > other Insecta)
Genes are placed on KEGG's reference pathway by orthology. The organism may not use every step.
Class: Pathway map

Citrate cycle, first carbon oxidation, oxaloacetate => 2-oxoglutarate (module M00010, complete in this genome)
(1) Oxaloacetate + Acetyl-CoA => Citrate. Citrate + CoA <=> Acetyl-CoA + H2O + Oxaloacetate (R00351, EC 2.3.3.1). Catalysed by citrate synthase: kdn (123304600).
(2) Citrate => Isocitrate. Citrate <=> cis-Aconitate + H2O (R01325, EC 4.2.1.3). Catalysed by aconitate hydratase: 123294495, 123306113. Then: Isocitrate <=> cis-Aconitate + H2O (R01900, EC 4.2.1.3). Catalysed by aconitate hydratase: 123294495, 123306113. Alternatively: Citrate <=> Isocitrate (R01324, EC 4.2.1.3). Catalysed by aconitate hydratase: 123294495, 123306113.
(3) Isocitrate => 2-Oxoglutarate. Isocitrate + NADP+ <=> Oxalosuccinate + NADPH + H+ (R01899, EC 1.1.1.42). Catalysed by isocitrate dehydrogenase: Idh (123294471), 123304365. Then: Oxalosuccinate <=> 2-Oxoglutarate + CO2 (R00268, EC 1.1.1.42). Catalysed by isocitrate dehydrogenase: Idh, 123304365. Alternatively: Isocitrate + NADP+ <=> 2-Oxoglutarate + CO2 + NADPH + H+ (R00267, EC 1.1.1.42). Catalysed by isocitrate dehydrogenase: Idh, 123304365. Alternatively: Isocitrate + NAD+ <=> 2-Oxoglutarate + CO2 + NADH + H+ (R00709, EC 1.1.1.41). Catalysed by isocitrate dehydrogenase (NAD+): Idh3a (123297720), Idh3g (123302144), 123305213, Idh3b (123305950).

Further reactions
  3-Methyl-2-oxobutanoic acid <=> L-Valine. L-Valine + 2-Oxoglutarate <=> 3-Methyl-2-oxobutanoic acid + L-Glutamate (R01214, EC 2.6.1.42). Catalysed by branched-chain amino acid aminotransferase: Bcat (123291591).
  (S)-3-Methyl-2-oxopentanoic acid <=> L-Isoleucine. L-Isoleucine + 2-Oxoglutarate <=> (S)-3-Methyl-2-oxopentanoic acid + L-Glutamate (R02199, EC 2.6.1.42). Catalysed by branched-chain amino acid aminotransferase: Bcat.
  N-Acetylornithine => L-Ornithine. N-Acetylornithine + H2O <=> Acetate + L-Ornithine (R00669, EC 3.5.1.14). Catalysed by aminoacylase: 123292169, 123293871, 123296947, 123299799, 123299800, 123302933.
  2-Oxoglutarate <=> L-Glutamate. L-Alanine + 2-Oxoglutarate <=> Pyruvate + L-Glutamate (R00258, EC 2.6.1.2). Catalysed by alanine transaminase: 123297593, 123297595.
  Links 2-Oxoglutarate + L-Phenylalanine and L-Glutamate + Phenylpyruvate. L-Phenylalanine + 2-Oxoglutarate <=> Phenylpyruvate + L-Glutamate (R00694, EC 2.6.1.1). Catalysed by aspartate aminotransferase, cytoplasmic: Got1 (123305054); aspartate aminotransferase, mitochondrial: Got2 (123290724).
  Links 2-Oxoglutarate + L-Tyrosine and L-Glutamate + 3-(4-Hydroxyphenyl)pyruvate. L-Tyrosine + 2-Oxoglutarate <=> 3-(4-Hydroxyphenyl)pyruvate + L-Glutamate (R00734, EC 2.6.1.1). Catalysed by aspartate aminotransferase, cytoplasmic: Got1; aspartate aminotransferase, mitochondrial: Got2.
  2-Oxoglutarate => Succinyl-CoA. 2-Oxoglutarate + CoA + NAD+ <=> Succinyl-CoA + CO2 + NADH + H+ (R08549, EC 1.2.1.105). Catalysed by 2-oxoglutarate dehydrogenase E1 component: Nc73EF (123290384), 123293546, 123301248, 123305982; dihydrolipoyl dehydrogenase: 123290734; 2-oxoglutarate dehydrogenase E2 component (dihydrolipoamide succinyltransferase): 123291476, 123295680.
  2-Oxoadipate => Glutaryl-CoA. 2-Oxoadipate + CoA + NAD+ <=> Glutaryl-CoA + CO2 + NADH + H+ (R01933, EC 1.2.1.-). Catalysed by dihydrolipoyl dehydrogenase: 123290734; 2-oxoglutarate dehydrogenase E2 component (dihydrolipoamide succinyltransferase): 123291476, 123295680; 2-oxoadipate dehydrogenase E1 component: 123291429.
  2-Oxoadipate <=> L-2-Aminoadipate. L-2-Aminoadipate + 2-Oxoglutarate <=> 2-Oxoadipate + L-Glutamate (R01939, EC 2.6.1.39). Catalysed by kynurenine/2-aminoadipate aminotransferase: 123298283.
  Pyruvate => Acetyl-CoA. Pyruvate + CoA + NAD+ <=> Acetyl-CoA + CO2 + NADH + H+ (R00209, EC 1.2.1.104). Catalysed by pyruvate dehydrogenase E1 component subunit alpha: 123304935; pyruvate dehydrogenase E1 component subunit beta: Pdhb (123291579); dihydrolipoyl dehydrogenase: 123290734; pyruvate dehydrogenase E2 component (dihydrolipoyllysine-residue acetyltransferase): muc (123299896).
  3-Methyl-2-oxobutanoic acid => 2-Methylpropanoyl-CoA. 3-Methyl-2-oxobutanoic acid + CoA + NAD+ <=> 2-Methylpropanoyl-CoA + CO2 + NADH + H+ (R01210, EC 1.2.1.25). Catalysed by 2-oxoisovalerate dehydrogenase E1 component subunit alpha: BckdhA (123299893); 2-oxoisovalerate dehydrogenase E1 component subunit beta: BckdhB (123298269); dihydrolipoyl dehydrogenase: 123290734; 2-oxoisovalerate dehydrogenase E2 component (dihydrolipoyl transacylase): Dbct (123302214).
  2-Oxobutanoate <=> (S)-2-Aminobutanoate. (S)-2-Aminobutanoate + 2-Oxoglutarate <=> 2-Oxobutanoate + L-Glutamate (R10991, EC 2.6.1.42). Catalysed by branched-chain amino acid aminotransferase: Bcat.
  2-Oxobutanoate <=> (S)-2-Aminobutanoate. L-Alanine + 2-Oxobutanoate <=> Pyruvate + (S)-2-Aminobutanoate (R10992, EC 2.6.1.44). Catalysed by alanine-glyoxylate transaminase / (R)-3-amino-2-methylpropionate-pyruvate transaminase: 123297884.
  (S)-3-Methyl-2-oxopentanoic acid => (S)-2-Methylbutanoyl-CoA. (S)-3-Methyl-2-oxopentanoic acid + CoA + NAD+ <=> (S)-2-Methylbutanoyl-CoA + CO2 + NADH + H+ (R03171, EC 1.2.1.25). Catalysed by 2-oxoisovalerate dehydrogenase E1 component subunit alpha: BckdhA; 2-oxoisovalerate dehydrogenase E1 component subunit beta: BckdhB; dihydrolipoyl dehydrogenase: 123290734; 2-oxoisovalerate dehydrogenase E2 component (dihydrolipoyl transacylase): Dbct.
  Oxaloacetate <=> L-Aspartate. L-Aspartate + 2-Oxoglutarate <=> Oxaloacetate + L-Glutamate (R00355, EC 2.6.1.1). Catalysed by aspartate aminotransferase, cytoplasmic: Got1; aspartate aminotransferase, mitochondrial: Got2.
  4-Methyl-2-oxopentanoate <=> L-Leucine. L-Leucine + 2-Oxoglutarate <=> 4-Methyl-2-oxopentanoate + L-Glutamate (R01090, EC 2.6.1.42). Catalysed by branched-chain amino acid aminotransferase: Bcat.
  4-Methyl-2-oxopentanoate => 3-Methylbutanoyl-CoA. 4-Methyl-2-oxopentanoate + CoA + NAD+ <=> 3-Methylbutanoyl-CoA + CO2 + NADH + H+ (R01651, EC 1.2.1.25). Catalysed by 2-oxoisovalerate dehydrogenase E1 component subunit alpha: BckdhA; 2-oxoisovalerate dehydrogenase E1 component subunit beta: BckdhB; dihydrolipoyl dehydrogenase: 123290734; 2-oxoisovalerate dehydrogenase E2 component (dihydrolipoyl transacylase): Dbct.
  L-Alanine <=> Pyruvate. L-Alanine + Glyoxylate <=> Pyruvate + Glycine (R00369, EC 2.6.1.44). Catalysed by alanine-glyoxylate transaminase / (R)-3-amino-2-methylpropionate-pyruvate transaminase: 123297884; alanine-glyoxylate transaminase / serine-glyoxylate transaminase / serine-pyruvate transaminase: Agxt (123295262).
  Links 2-Oxo-5-methylthiopentanoic acid and Homomethionine. 2-Oxo-5-methylthiopentanoic acid + L-Amino acid <=> Homomethionine + 2-Oxo acid (R08622, EC 2.6.1.-). Catalysed by branched-chain amino acid aminotransferase: Bcat.
  Links 2-Oxo-6-methylthiohexanoic acid and Dihomomethionine. 2-Oxo-6-methylthiohexanoic acid + L-Amino acid <=> Dihomomethionine + 2-Oxo acid (R08626, EC 2.6.1.-). Catalysed by branched-chain amino acid aminotransferase: Bcat.

Modules complete in this genome
  Lysine degradation, lysine => saccharopine => acetoacetyl-CoA (M00032)
  Citrate cycle, first carbon oxidation, oxaloacetate => 2-oxoglutarate (M00010)
  Citrate cycle, second carbon oxidation, 2-oxoglutarate => oxaloacetate (M00011)
  Pyruvate oxidation, pyruvate => acetyl-CoA (M00307)
